One subsystem of Rhodobacter sphaeroides ATCC 17029 (jmcamza/biotech-strains-gems), a genome-scale metabolic model of Cereibacter sphaeroides ATCC 17029: 7 reactions and 6 genes.
The model file names no subsystems; reactions are grouped by the subsystem or pathway that their identifiers have in BiGG, VMH, KEGG or MetaCyc, so a group may be only a fragment of its pathway.

1. L-alanine dehydrogenase, EC 1.4.1.1
   L-Alanine + H2O + NAD+ -> H+ + NADH + Ammonium + Pyruvate  (cytosol)
   Genes: WP_011841623.1

2. Carboxyspermidine dehydrogenase, EC 1.5.1.43
   L-Aspartate 4-semialdehyde + H+ + NADPH + Putrescine -> H2O + NADP+ + Carboxyspermidine  (cytosol)
   Genes: WP_011336769.1

3. Carboxynorspermidine decarboxylase, EC 4.1.1.96
   H+ + Carboxyspermidine -> CO2 + Spermidine  (cytosol)
   Genes: WP_011840186.1

4. Ornithine transacetylase, EC 2.3.1.35
   N2-Acetyl-L-ornithine + L-Glutamate <-> N-Acetyl-L-glutamate + Ornithine  (cytosol)
   Genes: WP_002720066.1 or WP_011841904.1

5. Phenylacetate-CoA ligase (hydroxyphenylacetate), EC 6.2.1.-
   ATP + CoA + 4-Hydroxyphenylacetate -> AMP + Diphosphate + 4 Hydroxyphenylacetyl CoA C29H42N7O18P3S  (cytosol)
   Genes: WP_011842537.1

6. Phenylacetate-CoA ligase (indoleacetate)
   ATP + CoA + Indole 3 acetate -> AMP + Diphosphate + S-2-(indol-3-yl)acetyl-CoA  (cytosol)
   Genes: WP_011842537.1

7. Phosphoserine:homoserine phosphotransferase
   L-Homoserine + O-Phospho-L-serine -> O-Phospho-L-homoserine + L-Serine  (cytosol)

Genes: WP_011841623.1, WP_011840186.1, WP_011336769.1, WP_002720066.1, WP_011841904.1, WP_011842537.1

Subsystem: Amino Acid Metabolism